One subsystem of GCA_000011065.1 (dienerlab/2026_strain_course), a genome-scale metabolic model of an organism or community that the file does not name: 113 reactions and 10 genes.

- ATP + CoA + Butyrate -> H+ + AMP + PPi + Butyryl-CoA in the cytosol. Butanoate:CoA ligase (AMP-forming) (EC 6.2.1.2, 6.2.1.3), encoded by AE015928_1_2842 or AE015928_1_3641 or AE015928_1_3855.
- ATP + CoA + Palmitate -> H+ + AMP + PPi + Palmitoyl-CoA in the cytosol. Palmitate:CoA ligase (AMP-forming) (EC 6.2.1.2, 6.2.1.3), encoded by AE015928_1_2842 or AE015928_1_3641 or AE015928_1_3855.
- ATP + CoA + fa1 -> AMP + PPi + fa1coa in the cytosol. FACOAL140(ISO) (EC 6.2.1.2, 6.2.1.3), encoded by AE015928_1_2842 or AE015928_1_3641 or AE015928_1_3855.
- ATP + CoA + fa4 -> AMP + PPi + fa4coa in the cytosol. FACOAL150(anteiso) (EC 6.2.1.2, 6.2.1.3), encoded by AE015928_1_2842 or AE015928_1_3641 or AE015928_1_3855.
- ATP + CoA + fa3 -> AMP + PPi + fa3coa in the cytosol. FACOAL150(ISO) (EC 6.2.1.2, 6.2.1.3), encoded by AE015928_1_2842 or AE015928_1_3641 or AE015928_1_3855.
- ATP + CoA + fa6 -> AMP + PPi + fa6coa in the cytosol. FACOAL160(ISO) (EC 6.2.1.2, 6.2.1.3), encoded by AE015928_1_2842 or AE015928_1_3641 or AE015928_1_3855.
- ATP + CoA + fa12 -> AMP + PPi + fa12coa in the cytosol. FACOAL170(anteiso) (EC 6.2.1.2, 6.2.1.3), encoded by AE015928_1_2842 or AE015928_1_3641 or AE015928_1_3855.
- ATP + CoA + fa11 -> AMP + PPi + fa11coa in the cytosol. FACOAL170(ISO) (EC 6.2.1.2, 6.2.1.3), encoded by AE015928_1_2842 or AE015928_1_3641 or AE015928_1_3855.
- (R)-3-Hydroxybutanoyl-[acyl-carrier protein] -> H2O + But-2-enoyl-[acyl-carrier protein] in the cytosol. (3R)-3-Hydroxybutanoyl-[acyl-carrier-protein] hydro-lyase (EC 4.2.1.59), encoded by AE015928_1_4315.
- H+ + NADPH + But-2-enoyl-[acyl-carrier protein] -> NADP + Butyryl-ACP in the cytosol. Butyryl-[acyl-carrier protein]:malonyl-CoA C-acyltransferase(decarboxylating, oxoacyl- and enoyl-reducing and thioester-hydrolysing) (EC 1.3.1.10, 1.3.1.104, 1.3.1.39), encoded by AE015928_1_1593.
- H+ + Butyryl-ACP + Malonyl-acyl-carrierprotein- -> CO2 + 3-Oxohexanoyl-[acp] + ACP in the cytosol. butyryl-[acyl-carrier protein]:malonyl-[acyl-carrier-protein] C-acyltransferase (decarboxylating) (EC 2.3.1.85, 2.3.1.86), encoded by AE015928_1_125 or AE015928_1_2842 or AE015928_1_3443 or AE015928_1_3641 or AE015928_1_3855 or AE015928_1_3938.
- NADP + D-3-Hydroxyhexanoyl-[acp] <-> H+ + NADPH + 3-Oxohexanoyl-[acp] in the cytosol. (3R)-3-Hydroxyhexanoyl-[acyl-carrier-protein]:NADP+ oxidoreductase (EC 2.3.1.85, 2.3.1.86), encoded by AE015928_1_2842 or AE015928_1_3641 or AE015928_1_3855.
- (R)-3-Hydroxyacyl-[acyl-carrier protein] <-> H2O + But-2-enoyl-[acyl-carrier protein] in the cytosol. 3-hydroxyacyl-[acyl-carrier-protein] dehydratase (n-C4:0) (EC 4.2.1.59), encoded by AE015928_1_4315.
- D-3-Hydroxyhexanoyl-[acp] <-> H2O + (2E)-Hexenoyl-[acp] in the cytosol. (3R)-3-Hydroxybutanoyl-[acyl-carrier-protein] hydro-lyase (EC 2.3.1.85, 2.3.1.86), encoded by AE015928_1_2842 or AE015928_1_3641 or AE015928_1_3855 or AE015928_1_4315.
- H+ + NADPH + (2E)-Hexenoyl-[acp] -> NADP + Hexanoyl-ACP in the cytosol. Hexanoyl-[acyl-carrier protein]:oxoacyl- and enoyl-reducing and thioester-hydrolysing) (EC 2.3.1.85, 2.3.1.86), encoded by AE015928_1_1593 or AE015928_1_2842 or AE015928_1_3641 or AE015928_1_3855.
- H+ + Hexanoyl-ACP + Malonyl-acyl-carrierprotein- -> CO2 + 3-oxooctanoyl-acp + ACP in the cytosol. hexanoyl-[acyl-carrier protein]:malonyl-[acyl-carrier-protein] C-acyltransferase (decarboxylating) (EC 2.3.1.85, 2.3.1.86), encoded by AE015928_1_125 or AE015928_1_2842 or AE015928_1_3443 or AE015928_1_3641 or AE015928_1_3855 or AE015928_1_3938.
- NADP + (R)-3-Hydroxyoctanoyl-[acyl-carrier protein] <-> H+ + NADPH + 3-oxooctanoyl-acp in the cytosol. (3R)-3-Hydroxyoctanoyl-[acyl-carrier-protein]:NADP+ oxidoreductase (EC 2.3.1.85, 2.3.1.86), encoded by AE015928_1_2842 or AE015928_1_3641 or AE015928_1_3855.
- R-3-hydroxypalmitoyl-acyl-carrierprotein- <-> H2O + (2E)-Hexadecenoyl-[acp] in the cytosol. (3R)-3-Hydroxypalmitoyl-[acyl-carrier-protein] hydro-lyase (EC 2.3.1.85, 2.3.1.86), encoded by AE015928_1_2842 or AE015928_1_3641 or AE015928_1_3855 or AE015928_1_4315.
- H+ + NADPH + (2E)-Hexadecenoyl-[acp] -> NADP + hexadecanoyl-acp in the cytosol. Hexadecanoyl-[acyl-carrier protein:malonyl-CoA C-acyltransferase(decarboxylating, oxoacyl- and enoyl-reducing and thioester-hydrolysing) (EC 2.3.1.85, 2.3.1.86), encoded by AE015928_1_1593 or AE015928_1_2842 or AE015928_1_3641 or AE015928_1_3855.
- H+ + NADPH + (2E)-Hexadecenoyl-[acp] <-> NADP + Palmitoyl-ACP in the cytosol. trans hexadecenoyl-[acp] reductase (NADPH, B-specific) (EC 1.3.1.10, 1.3.1.104, 1.3.1.39), encoded by AE015928_1_1593.
- H+ + Malonyl-acyl-carrierprotein- + Palmitoyl-ACP -> CO2 + ACP + 3-Oxooctadecanoyl-[acyl-carrier protein] in the cytosol. 3-oxoacyl-[acyl-carrier-protein] synthase (n-C18:0) (EC 2.3.1.179, 2.3.1.41), encoded by AE015928_1_3443.
- H+ + NADPH + 3-Oxooctadecanoyl-[acyl-carrier protein] <-> NADP + R-3-Hydroxyoctadecanoyl-acyl-carrierprotein- in the cytosol. 3-oxoacyl-[acyl-carrier-protein] reductase (n-C18:0) (EC 1.1.1.100), no gene assigned.
- R-3-Hydroxyoctadecanoyl-acyl-carrierprotein- -> H2O + trans-octadec-2-enoyl-[acyl-carrier protein] in the cytosol. 3-hydroxyacyl-[acyl-carrier-protein] dehydratase (n-C18:0) (EC 4.2.1.59), encoded by AE015928_1_4315.
- (R)-3-Hydroxyoctanoyl-[acyl-carrier protein] -> H2O + (2E)-Octenoyl-[acp] in the cytosol. (3R)-3-Hydroxybutanoyl-[acyl-carrier-protein] hydro-lyase (EC 2.3.1.85, 2.3.1.86), encoded by AE015928_1_2842 or AE015928_1_3641 or AE015928_1_3855 or AE015928_1_4315.
- H+ + NADPH + (2E)-Octenoyl-[acp] -> NADP + Octanoyl-ACP in the cytosol. Octanoyl-[acyl-carrier protein]:malonyl-CoA C-acyltransferase(decarboxylating, oxoacyl- and enoyl-reducing and thioester-hydrolysing) (EC 2.3.1.85, 2.3.1.86), encoded by AE015928_1_1593 or AE015928_1_2842 or AE015928_1_3641 or AE015928_1_3855.
- H+ + Octanoyl-ACP + Malonyl-acyl-carrierprotein- -> CO2 + 3-oxodecanoyl-acp + ACP in the cytosol. Octanoyl-[acyl-carrier protein]:malonyl-[acyl-carrier-protein] C-acyltransferase (decarboxylating) (EC 2.3.1.85, 2.3.1.86), encoded by AE015928_1_125 or AE015928_1_2842 or AE015928_1_3443 or AE015928_1_3641 or AE015928_1_3855 or AE015928_1_3938.
- H+ + NADPH + 3-oxodecanoyl-acp -> NADP + (R)-3-Hydroxydecanoyl-[acyl-carrier protein] in the cytosol. (3R)-3-Hydroxydecanoyl-[acyl-carrier-protein]:NADP+ oxidoreductase (EC 2.3.1.85, 2.3.1.86), encoded by AE015928_1_2842 or AE015928_1_3641 or AE015928_1_3855.
- (R)-3-Hydroxydecanoyl-[acyl-carrier protein] <-> H2O + (2E)-Decenoyl-[acp] in the cytosol. (3R)-3-Hydroxybutanoyl-[acyl-carrier-protein] hydro-lyase (EC 2.3.1.85, 2.3.1.86), encoded by AE015928_1_2842 or AE015928_1_3641 or AE015928_1_3855 or AE015928_1_4315.
- H+ + NADPH + (2E)-Decenoyl-[acp] -> NADP + Decanoyl-ACP in the cytosol. Decanoyl-[acyl-carrier protein]:malonyl-CoA C-acyltransferase(decarboxylating, oxoacyl- and enoyl-reducing and thioester-hydrolysing) (EC 2.3.1.85, 2.3.1.86), encoded by AE015928_1_1593 or AE015928_1_2842 or AE015928_1_3641 or AE015928_1_3855.
- H+ + Decanoyl-ACP + Malonyl-acyl-carrierprotein- -> CO2 + 3-oxododecanoyl-acp + ACP in the cytosol. Decanoyl-[acyl-carrier protein]:malonyl-[acyl-carrier-protein] C-acyltransferase (decarboxylating) (EC 2.3.1.85, 2.3.1.86), encoded by AE015928_1_125 or AE015928_1_2842 or AE015928_1_3443 or AE015928_1_3641 or AE015928_1_3855 or AE015928_1_3938.
- NADP + D-3-Hydroxydodecanoyl-[acp] <-> H+ + NADPH + 3-oxododecanoyl-acp in the cytosol. (3R)-3-Hydroxydodecanoyl-[acyl-carrier-protein]:NADP+ oxidoreductase (EC 2.3.1.85, 2.3.1.86), encoded by AE015928_1_2842 or AE015928_1_3641 or AE015928_1_3855.
- H2O + Decanoyl-ACP -> H+ + ACP + Decanoate in the cytosol. fatty-acyl-ACP hydrolase (EC 3.1.2.14), no gene assigned.
- ATP + CoA + Decanoate -> H+ + AMP + PPi + Decanoyl-CoA in the cytosol. fatty-acid--CoA ligase (decanoate), peroxisomal (EC 6.2.1.2, 6.2.1.3), encoded by AE015928_1_2842 or AE015928_1_3641 or AE015928_1_3855.
- H2O + Octanoyl-ACP -> H+ + ACP + octanoate in the cytosol. fatty-acyl-ACP hydrolase (EC 3.1.2.14), no gene assigned.
- ATP + CoA + octanoate -> H+ + AMP + PPi + Octanoyl-CoA in the cytosol. octanoyl-CoA ligase (EC 6.2.1.2, 6.2.1.3), encoded by AE015928_1_2842 or AE015928_1_3641 or AE015928_1_3855.
- HMA <-> H2O + (2E)-Tetradecenoyl-[acp] in the cytosol. (3R)-3-Hydroxypalmitoyl-[acyl-carrier-protein] hydro-lyase (EC 2.3.1.85, 2.3.1.86), encoded by AE015928_1_2842 or AE015928_1_3641 or AE015928_1_3855 or AE015928_1_4315.
- H+ + NADPH + (2E)-Tetradecenoyl-[acp] -> NADP + Myristoyl-ACP in the cytosol. Tetradecanoyl-[acyl-carrier protein]:malonyl-CoA C-acyltransferase(decarboxylating, oxoacyl- and enoyl-reducing and thioester-hydrolysing) (EC 2.3.1.85, 2.3.1.86), encoded by AE015928_1_1593 or AE015928_1_2842 or AE015928_1_3641 or AE015928_1_3855.
- H+ + Myristoyl-ACP + Malonyl-acyl-carrierprotein- -> CO2 + 3-oxohexadecanoyl-acp + ACP in the cytosol. Tetradecanoyl-[acyl-carrier protein]:malonyl-[acyl-carrier-protein] C-acyltransferase (decarboxylating) (EC 2.3.1.85, 2.3.1.86), encoded by AE015928_1_125 or AE015928_1_2842 or AE015928_1_3443 or AE015928_1_3641 or AE015928_1_3855 or AE015928_1_3938.
- NADP + R-3-hydroxypalmitoyl-acyl-carrierprotein- <-> H+ + NADPH + 3-oxohexadecanoyl-acp in the cytosol. (3R)-3-Hydroxypalmitoyl-[acyl-carrier-protein]:NADP+ oxidoreductase (EC 2.3.1.85, 2.3.1.86), encoded by AE015928_1_2842 or AE015928_1_3641 or AE015928_1_3855.
- H2O + Myristoyl-ACP -> H+ + ACP + Myristic acid in the cytosol. fatty-acyl-ACP hydrolase (EC 3.1.2.14), no gene assigned.
- ATP + CoA + Myristic acid -> H+ + AMP + PPi + Myristoyl-CoA in the cytosol. acyl-coenzyme A ligase (EC 6.2.1.2, 6.2.1.3), encoded by AE015928_1_2842 or AE015928_1_3641 or AE015928_1_3855.
- NADP + (R)-3-Hydroxybutanoyl-[acyl-carrier protein] <-> H+ + NADPH + Acetoacetyl-ACP in the cytosol. (3R)-3-Hydroxybutanoyl-[acyl-carrier protein]:NADP+ oxidoreductase (EC 2.3.1.85, 2.3.1.86), encoded by AE015928_1_2842 or AE015928_1_3641 or AE015928_1_3855.
- NADP + HMA <-> H+ + NADPH + 3-oxotetradecanoyl-acp in the cytosol. (3R)-3-Hydroxytetradecanoyl-[acyl-carrier-protein]:NADP+ oxidoreductase (EC 2.3.1.85, 2.3.1.86), encoded by AE015928_1_2842 or AE015928_1_3641 or AE015928_1_3855.
- H+ + Malonyl-acyl-carrierprotein- + Acetyl-ACP -> CO2 + Acetoacetyl-ACP + ACP in the cytosol. Acyl-[acyl-carrier-protein]:malonyl-[acyl-carrier-protein] C-acyltransferase (decarboxylating) (EC 2.3.1.85, 2.3.1.86), encoded by AE015928_1_125 or AE015928_1_2842 or AE015928_1_3443 or AE015928_1_3641 or AE015928_1_3855 or AE015928_1_3938.
- H+ + NADPH + (2E)-Dodecenoyl-[acp] -> NADP + Dodecanoyl-ACP in the cytosol. Dodecanoyl-[acyl-carrier protein]: malonyl-CoA C-acyltransferase(decarboxylating, oxoacyl- and enoyl-reducing and thioester-hydrolysing) (EC 2.3.1.85, 2.3.1.86), encoded by AE015928_1_1593 or AE015928_1_2842 or AE015928_1_3641 or AE015928_1_3855.
- H+ + Dodecanoyl-ACP + Malonyl-acyl-carrierprotein- -> CO2 + 3-oxotetradecanoyl-acp + ACP in the cytosol. dodecanoyl-[acyl-carrier-protein]:malonyl-[acyl-carrier-protein] C-acyltransferase (decarboxylating) (EC 2.3.1.85, 2.3.1.86), encoded by AE015928_1_125 or AE015928_1_2842 or AE015928_1_3443 or AE015928_1_3641 or AE015928_1_3855 or AE015928_1_3938.
- H2O + Dodecanoyl-ACP -> H+ + ACP + ddca in the cytosol. Dodecanoyl-[acyl-carrier-protein] hydrolase (EC 3.1.2.21), encoded by AE015928_1_1124 or AE015928_1_2568.
- ATP + CoA + ddca -> H+ + AMP + PPi + Lauroyl-CoA in the cytosol. acyl-coenzyme A ligase (EC 6.2.1.2, 6.2.1.3), encoded by AE015928_1_2842 or AE015928_1_3641 or AE015928_1_3855.
- H+ + NADPH + 4-methyl-3-oxo-hexanoyl-ACP <-> NADP + 4-methyl-3-hydroxy-hexanoyl-ACP in the cytosol. 4-methyl-3-oxo-hexanoyl-ACP:NADP+ oxidoreductase (EC 1.1.1.100), no gene assigned.
- H+ + NADPH + 6-methyl-3-oxo-octanoyl-ACP <-> NADP + 6-methyl-3-hydroxy-octanoyl-ACP in the cytosol. 6-methyl-3-oxo-octanoyl-ACP:NADP+ oxidoreductase (EC 1.1.1.100), no gene assigned.
- H+ + NADPH + 8-methyl-3-oxo-decanoyl-ACP <-> NADP + 8-methyl-3-hydroxy-decanoyl-ACP in the cytosol. 8-methyl-3-oxo-decanoyl-ACP:NADP+ oxidoreductase (EC 1.1.1.100), no gene assigned.
- H+ + NADPH + 10-methyl-3-oxo-dodecanoyl-ACP <-> NADP + 10-methyl-3-hydroxy-dodecanoyl-ACP in the cytosol. 10-methyl-3-oxo-dodecanoyl-ACP:NADP+ oxidoreductase (EC 1.1.1.100), no gene assigned.
- H+ + NADPH + 12-methyl-3-oxo-tetra-decanoyl-ACP <-> NADP + 12-methyl-3-hydroxy-tetra-decanoyl-ACP in the cytosol. 12-methyl-3-oxo-tetra-decanoyl-ACP:NADP+ oxidoreductase (EC 1.1.1.100), no gene assigned.
- H+ + NADPH + 14-methyl-3-oxo-hexa-decanoyl-ACP <-> NADP + 14-methyl-3-hydroxy-hexa-decanoyl-ACP in the cytosol. 14-methyl-3-oxo-hexa-decanoyl-ACP:NADP+ oxidoreductase (EC 1.1.1.100), no gene assigned.
- H+ + NADPH + 5-methyl-3-oxo-hexanoyl-ACP <-> NADP + 5-methyl-3-hydroxy-hexanoyl-ACP in the cytosol. 5-methyl-3-oxo-hexanoyl-ACP:NADP+ oxidoreductase (EC 1.1.1.100), no gene assigned.
- H+ + NADPH + 7-methyl-3-oxo-octanoyl-ACP <-> NADP + 7-methyl-3-hydroxy-octanoyl-ACP in the cytosol. 7-methyl-3-oxo-octanoyl-ACP:NADP+ oxidoreductase (EC 1.1.1.100), no gene assigned.
- H+ + NADPH + 9-methyl-3-oxo-decanoyl-ACP <-> NADP + 9-methyl-3-hydroxy-decanoyl-ACP in the cytosol. 9-methyl-3-oxo-decanoyl-ACP:NADP+ oxidoreductase (EC 1.1.1.100), no gene assigned.
- H+ + NADPH + 11-methyl-3-oxo-dodecanoyl-ACP <-> NADP + 11-methyl-3-hydroxy-dodecanoyl-ACP in the cytosol. 11-methyl-3-oxo-dodecanoyl-ACP:NADP+ oxidoreductase (EC 1.1.1.100), no gene assigned.
- H+ + NADPH + 13-methyl-3-oxo-tetra-decanoyl-ACP <-> NADP + 13-methyl-3-hydroxy-tetra-decanoyl-ACP in the cytosol. 13-methyl-3-oxo-tetra-decanoyl-ACP:NADP+ oxidoreductase (EC 1.1.1.100), no gene assigned.
- H+ + NADPH + 15-methyl-3-oxo-hexa-decanoyl-ACP <-> NADP + 15-methyl-3-hydroxy-hexa-decanoyl-ACP in the cytosol. 15-methyl-3-oxo-hexa-decanoyl-ACP:NADP+ oxidoreductase (EC 1.1.1.100), no gene assigned.
- H+ + NADPH + 4-methyl-3-oxo-pentanoyl-ACP <-> NADP + 4-methyl-3-hydroxy-pentanoyl-ACP in the cytosol. 4-methyl-3-oxo-pentanoyl-ACP:NADP+ oxidoreductase (EC 1.1.1.100), no gene assigned.
- H+ + NADPH + 6-methyl-3-oxo-heptanoyl-ACP <-> NADP + 6-methyl-3-hydroxy-heptanoyl-ACP in the cytosol. 6-methyl-3-oxo-heptanoyl-ACP:NADP+ oxidoreductase (EC 1.1.1.100), no gene assigned.
- H+ + NADPH + 8-methyl-3-oxo-nonanoyl-ACP <-> NADP + 8-methyl-3-hydroxy-nonanoyl-ACP in the cytosol. 8-methyl-3-oxo-nonanoyl-ACP:NADP+ oxidoreductase (EC 1.1.1.100), no gene assigned.
- H+ + NADPH + 10-methyl-3-oxo-undecanoyl-ACP <-> NADP + 10-methyl-3-hydroxy-undecanoyl-ACP in the cytosol. 10-methyl-3-oxo-undecanoyl-ACP:NADP+ oxidoreductase (EC 1.1.1.100), no gene assigned.
- H+ + NADPH + 12-methyl-3-oxo-tridecanoyl-ACP <-> NADP + 12-methyl-3-hydroxy-tridecanoyl-ACP in the cytosol. 12-methyl-3-oxo-tridecanoyl-ACP:NADP+ oxidoreductase (EC 1.1.1.100), no gene assigned.
- H+ + NADPH + 14-methyl-3-oxo-pentadecanoyl-ACP <-> NADP + 14-methyl-3-hydroxy-pentadecanoyl-ACP in the cytosol. 14-methyl-3-oxo-pentadecanoyl-ACP:NADP+ oxidoreductase (EC 1.1.1.100), no gene assigned.
- H+ + NADPH + 3-Oxooctodecanoyl-ACP <-> NADP + 3-Hydroxyoctodecanoyl-ACP in the cytosol. 3-Hydroxyoctodecanoyl-ACP:NADP+ oxidoreductase (EC 1.1.1.100), no gene assigned.
- H+ + NADPH + trans-2,3-Dehydroacyl-[acyl-carrier protein] -> NADP + Acyl-[acyl-carrier protein] in the cytosol. Acyl-[acyl-carrier protein]:NADP+ oxidoreductase (A-specific) (EC 1.3.1.10, 1.3.1.104, 1.3.1.39), encoded by AE015928_1_1593.
- R-3-hydroxypalmitoyl-acyl-carrierprotein- <-> H2O + 2-Hexadecenoyl-[acyl-carrier protein] in the cytosol. (3R)-3-Hydroxypalmitoyl-[acyl-carrier protein] hydro-lyase (EC 4.2.1.59), encoded by AE015928_1_4315.
- H+ + Malonyl-acyl-carrierprotein- + cis-dec-3-enoyl-[acyl-carrier protein] -> CO2 + ACP + 3-oxo-cis-dodec-5-enoyl-[acyl-carrier protein] in the cytosol. 3-oxoacyl-[acyl-carrier-protein] synthase (n-C12:1) (EC 2.3.1.179, 2.3.1.41), encoded by AE015928_1_3443.
- H+ + NADPH + 3-oxo-cis-dodec-5-enoyl-[acyl-carrier protein] <-> NADP + (R)-3-hydroxy-cis-dodec-5-enoyl-[acyl-carrier protein] in the cytosol. 3-oxoacyl-[acyl-carrier-protein] reductase (n-C12:1) (EC 1.1.1.100), no gene assigned.
- (R)-3-hydroxy-cis-dodec-5-enoyl-[acyl-carrier protein] -> H2O + trans-3-cis-5-dodecenoyl-[acyl-carrier protein] in the cytosol. 3-hydroxyacyl-[acyl-carrier-protein] dehydratase (n-C12:1) (EC 4.2.1.59), encoded by AE015928_1_4315.
- H+ + NADPH + trans-3-cis-5-dodecenoyl-[acyl-carrier protein] <-> NADP + cis-dodec-5-enoyl-[acyl-carrier protein] in the cytosol. enoyl-[acyl-carrier-protein] reductase (NADPH) (n-C12:1) (EC 1.3.1.10, 1.3.1.104, 1.3.1.39), encoded by AE015928_1_1593.
- H+ + Malonyl-acyl-carrierprotein- + cis-dodec-5-enoyl-[acyl-carrier protein] -> CO2 + ACP + 3-oxo-cis-myristol-7-eoyl-[acyl-carrier protein] in the cytosol. 3-oxoacyl-[acyl-carrier-protein] synthase (n-C14:1) (EC 2.3.1.179, 2.3.1.41), encoded by AE015928_1_3443.
- H+ + NADPH + 3-oxo-cis-myristol-7-eoyl-[acyl-carrier protein] <-> NADP + (R)-3-hydroxy-cis-myristol-7-eoyl-[acyl-carrier protein] in the cytosol. 3-oxoacyl-[acyl-carrier-protein] reductase (n-C14:1) (EC 1.1.1.100), no gene assigned.
- (R)-3-hydroxy-cis-myristol-7-eoyl-[acyl-carrier protein] -> H2O + trans-3-cis-7-myristoleoyl-[acyl-carrier protein] in the cytosol. 3-hydroxyacyl-[acyl-carrier-protein] dehydratase (n-C14:1) (EC 4.2.1.59), encoded by AE015928_1_4315.
- H+ + NADPH + trans-3-cis-7-myristoleoyl-[acyl-carrier protein] <-> NADP + Tetradecenoyl-ACP in the cytosol. enoyl-[acyl-carrier-protein] reductase (NADPH) (n-C14:1) (EC 1.3.1.10, 1.3.1.104, 1.3.1.39), encoded by AE015928_1_1593.
- H+ + Malonyl-acyl-carrierprotein- + Tetradecenoyl-ACP -> CO2 + ACP + 3-oxo-cis-palm-9-eoyl-[acyl-carrier protein] in the cytosol. 3-oxoacyl-[acyl-carrier-protein] synthase (n-C16:1) (EC 2.3.1.179, 2.3.1.41), encoded by AE015928_1_3443.
- H+ + NADPH + 3-oxo-cis-palm-9-eoyl-[acyl-carrier protein] <-> NADP + (R)-3-hydroxy-cis-palm-9-eoyl-[acyl-carrier protein] in the cytosol. 3-oxoacyl-[acyl-carrier-protein] reductase (n-C16:1) (EC 1.1.1.100), no gene assigned.
- (R)-3-hydroxy-cis-palm-9-eoyl-[acyl-carrier protein] -> H2O + trans-3-cis-9-palmitoleoyl-[acyl-carrier protein] in the cytosol. 3-hydroxyacyl-[acyl-carrier-protein] dehydratase (n-C16:1) (EC 4.2.1.59), encoded by AE015928_1_4315.
- H+ + NADPH + trans-3-cis-9-palmitoleoyl-[acyl-carrier protein] <-> NADP + Hexadecenoyl-ACP in the cytosol. enoyl-[acyl-carrier-protein] reductase (NADPH) (n-C16:1) (EC 1.3.1.10, 1.3.1.104, 1.3.1.39), encoded by AE015928_1_1593.
- H+ + Malonyl-acyl-carrierprotein- + Hexadecenoyl-ACP -> CO2 + ACP + 3-oxo-cis-vacc-11-enoyl-[acyl-carrier protein] in the cytosol. 3-oxoacyl-[acyl-carrier-protein] synthase (n-C18:1) (EC 2.3.1.179, 2.3.1.41), encoded by AE015928_1_3443.
- H+ + NADPH + 3-oxo-cis-vacc-11-enoyl-[acyl-carrier protein] <-> NADP + (R)-3-hydroxy-cis-vacc-11-enoyl-[acyl-carrier protein] in the cytosol. 3-oxoacyl-[acyl-carrier-protein] reductase (n-C18:1) (EC 1.1.1.100), no gene assigned.
- (R)-3-hydroxy-cis-vacc-11-enoyl-[acyl-carrier protein] -> H2O + trans-3-cis-11-vacceoyl-[acyl-carrier protein] in the cytosol. 3-hydroxyacyl-[acyl-carrier-protein] dehydratase (n-C18:1) (EC 4.2.1.59), encoded by AE015928_1_4315.
- H+ + NADPH + trans-3-cis-11-vacceoyl-[acyl-carrier protein] <-> NADP + Octadecenoyl-ACP in the cytosol. enoyl-[acyl-carrier-protein] reductase (NADPH) (n-C18:1) (EC 1.3.1.10, 1.3.1.104, 1.3.1.39), encoded by AE015928_1_1593.
- ATP [cytosol] + CoA [cytosol] + H+ [extracellular space] + Decanoate [extracellular space] -> 2 H+ [cytosol] + AMP [cytosol] + PPi [cytosol] + Decanoyl-CoA [cytosol]. fatty-acid-CoA ligase (decanoate transport via vectoral Co-A coupling) (EC 6.2.1.2, 6.2.1.3), encoded by AE015928_1_2842 or AE015928_1_3641 or AE015928_1_3855.
- ATP [cytosol] + CoA [cytosol] + H+ [extracellular space] + ddca [extracellular space] -> 2 H+ [cytosol] + AMP [cytosol] + PPi [cytosol] + Lauroyl-CoA [cytosol]. fatty-acid-CoA ligase (dodecanoate transport via vectoral Co-A coupling) (EC 6.2.1.2, 6.2.1.3), encoded by AE015928_1_2842 or AE015928_1_3641 or AE015928_1_3855.
- ATP [cytosol] + CoA [cytosol] + H+ [extracellular space] + Myristic acid [extracellular space] -> 2 H+ [cytosol] + AMP [cytosol] + PPi [cytosol] + Myristoyl-CoA [cytosol]. fatty-acid-CoA ligase (tetradecanoate transport via vectoral Co-A coupling) (EC 6.2.1.2, 6.2.1.3), encoded by AE015928_1_2842 or AE015928_1_3641 or AE015928_1_3855.
- ATP [cytosol] + CoA [cytosol] + H+ [extracellular space] + tetradecenoate [extracellular space] -> H+ [cytosol] + AMP [cytosol] + PPi [cytosol] + Tetradecenoyl-CoA [cytosol]. fatty-acid-CoA ligase (tetradecenoate transport via vectoral Co-A coupling) (EC 6.2.1.2, 6.2.1.3), encoded by AE015928_1_2842 or AE015928_1_3641 or AE015928_1_3855.
- ATP [cytosol] + CoA [cytosol] + H+ [extracellular space] + Palmitate [extracellular space] -> 2 H+ [cytosol] + AMP [cytosol] + PPi [cytosol] + Palmitoyl-CoA [cytosol]. fatty-acid-CoA ligase (hexadecanoate transport via vectoral Co-A coupling) (EC 6.2.1.2, 6.2.1.3), encoded by AE015928_1_2842 or AE015928_1_3641 or AE015928_1_3855.
- ATP [cytosol] + CoA [cytosol] + H+ [extracellular space] + hexadecenoate [extracellular space] -> H+ [cytosol] + AMP [cytosol] + PPi [cytosol] + Hexadecenoyl-CoA [cytosol]. fatty-acid-CoA ligase (hexadecenoate transport via vectoral Co-A coupling) (EC 6.2.1.2, 6.2.1.3), encoded by AE015928_1_2842 or AE015928_1_3641 or AE015928_1_3855.
- ATP [cytosol] + CoA [cytosol] + H+ [extracellular space] + ocdca [extracellular space] -> 2 H+ [cytosol] + AMP [cytosol] + PPi [cytosol] + strcoa [cytosol]. fatty-acid-CoA ligase (octadecanoate transport via vectoral Co-A coupling) (EC 6.2.1.2, 6.2.1.3), encoded by AE015928_1_2842 or AE015928_1_3641 or AE015928_1_3855.
- ATP [cytosol] + CoA [cytosol] + H+ [extracellular space] + octadecenoate [extracellular space] -> H+ [cytosol] + AMP [cytosol] + PPi [cytosol] + Octadecenoyl-CoA [cytosol]. fatty-acid-CoA ligase (octadecenoate transport via vectoral Co-A coupling) (EC 6.2.1.2, 6.2.1.3), encoded by AE015928_1_2842 or AE015928_1_3641 or AE015928_1_3855.
- ATP [cytosol] + CoA [cytosol] + H+ [extracellular space] + Hexanoate [extracellular space] -> 2 H+ [cytosol] + AMP [cytosol] + PPi [cytosol] + Hexanoyl-CoA [cytosol]. fatty-acid-CoA ligase (hexanoate transport via vectoral Co-A coupling) (EC 6.2.1.2, 6.2.1.3), encoded by AE015928_1_2842 or AE015928_1_3641 or AE015928_1_3855.
- ATP [cytosol] + CoA [cytosol] + H+ [extracellular space] + octanoate [extracellular space] -> 2 H+ [cytosol] + AMP [cytosol] + PPi [cytosol] + Octanoyl-CoA [cytosol]. fatty-acid-CoA ligase (octanoate transport via vectoral Co-A coupling) (EC 6.2.1.2, 6.2.1.3), encoded by AE015928_1_2842 or AE015928_1_3641 or AE015928_1_3855.
- ATP + CoA + octadecynoate -> AMP + PPi + Octadecynoyl-CoA in the cytosol. fatty-acid--CoA ligase (octadecynoate) (EC 6.2.1.2, 6.2.1.3), encoded by AE015928_1_2842 or AE015928_1_3641 or AE015928_1_3855.
- H2O + Octadecanoyl-ACP -> H+ + ACP + ocdca in the cytosol. fatty-acyl-ACP hydrolase (EC 3.1.2.14), no gene assigned.
- ATP + CoA + ocdca -> H+ + AMP + PPi + strcoa in the cytosol. acyl-coenzyme A ligase (EC 6.2.1.2, 6.2.1.3), encoded by AE015928_1_2842 or AE015928_1_3641 or AE015928_1_3855.
- ATP + CoA + Fatty acid (Iso-C16:1) <-> H+ + AMP + PPi + Iso-C16:1 CoA in the cytosol. fatty-acid--CoA ligase (Iso-C16:1) (EC 6.2.1.2, 6.2.1.3), encoded by AE015928_1_2842 or AE015928_1_3641 or AE015928_1_3855.
- ATP + CoA + Fatty acid (Anteiso-C17:1) <-> H+ + AMP + PPi + Anteiso-C17:1 CoA in the cytosol. fatty-acid--CoA ligase (anteiso-C17:1) (EC 6.2.1.2, 6.2.1.3), encoded by AE015928_1_2842 or AE015928_1_3641 or AE015928_1_3855.
- ATP + CoA + Fatty acid (Iso-C17:1) <-> H+ + AMP + PPi + Iso-C17:1 CoA in the cytosol. fatty-acid--CoA ligase (Iso-C17:1) (EC 6.2.1.2, 6.2.1.3), encoded by AE015928_1_2842 or AE015928_1_3641 or AE015928_1_3855.
- ATP + CoA + fa1 -> AMP + PPi + Iso-C14:0 CoA in the cytosol. fatty-acid--CoA ligase (Iso-C14:0) (EC 6.2.1.2, 6.2.1.3), encoded by AE015928_1_2842 or AE015928_1_3641 or AE015928_1_3855.
- ATP + CoA + fa4 -> AMP + PPi + Anteiso-C15:0 CoA in the cytosol. fatty-acid--CoA ligase (anteiso-C15:0) (EC 6.2.1.2, 6.2.1.3), encoded by AE015928_1_2842 or AE015928_1_3641 or AE015928_1_3855.
- ATP + CoA + fa3 -> AMP + PPi + Iso-C15:0 CoA in the cytosol. fatty-acid--CoA ligase (Iso-C15:0) (EC 6.2.1.2, 6.2.1.3), encoded by AE015928_1_2842 or AE015928_1_3641 or AE015928_1_3855.
- ATP + CoA + fa6 -> AMP + PPi + Iso-C16:0 CoA in the cytosol. fatty-acid--CoA ligase (Iso-C16:0) (EC 6.2.1.2, 6.2.1.3), encoded by AE015928_1_2842 or AE015928_1_3641 or AE015928_1_3855.
- ATP + CoA + fa11 -> AMP + PPi + Iso-C17:0 CoA in the cytosol. fatty-acid--CoA ligase (Iso-C17:0) (EC 6.2.1.2, 6.2.1.3), encoded by AE015928_1_2842 or AE015928_1_3641 or AE015928_1_3855.
- ATP + CoA + Oleate -> H+ + AMP + PPi + cis-octadec-9-enoyl-coa in the cytosol. acyl coa transferase (c18:1(c9)) (EC 6.2.1.2, 6.2.1.3), encoded by AE015928_1_2842 or AE015928_1_3641 or AE015928_1_3855.
- 12 H+ + 8 NADPH + 4 Malonyl-acyl-carrierprotein- + Iso-C6:0 ACP -> 4 CO2 + 4 H2O + 8 NADP + 4 ACP + Iso-C14:0 ACP in the cytosol. b-ketoacyl synthetase (Iso-C14:0) (EC 2.3.1.179, 2.3.1.41), encoded by AE015928_1_3443.
- 12 H+ + 8 NADPH + 4 Malonyl-acyl-carrierprotein- + Iso-C7:0 ACP -> 4 CO2 + 4 H2O + 8 NADP + 4 ACP + iso-C15:0 ACP in the cytosol. b-ketoacyl synthetase (Iso-C15:0) (EC 2.3.1.179, 2.3.1.41), encoded by AE015928_1_3443.
- 15 H+ + 10 NADPH + 5 Malonyl-acyl-carrierprotein- + Fatty Acid (n-C5:0 ACP) -> 5 CO2 + 5 H2O + 10 NADP + 5 ACP + pentadecanoyl-ACP (n-C15:0ACP) in the cytosol. b-ketoacyl synthetase (C15:0) (EC 2.3.1.179, 2.3.1.41), encoded by AE015928_1_3443.
- 15 H+ + 10 NADPH + 5 Malonyl-acyl-carrierprotein- + Iso-C6:0 ACP -> 5 CO2 + 5 H2O + 10 NADP + 5 ACP + Iso-C16:0 ACP in the cytosol. b-ketoacyl synthetase (Iso-C16:0) (EC 2.3.1.179, 2.3.1.41), encoded by AE015928_1_3443.
- 18 H+ + 12 NADPH + 6 Malonyl-acyl-carrierprotein- + Fatty Acid (n-C5:0 ACP) -> 6 CO2 + 6 H2O + 12 NADP + 6 ACP + heptadecanoyl-ACP (n-C17:0ACP) in the cytosol. b-ketoacyl synthetase (C17:0) (EC 2.3.1.179, 2.3.1.41), encoded by AE015928_1_3443.
- H2O + Stearoyl-[acyl-carrier protein] -> H+ + ACP + ocdca in the cytosol. RXN-9548 (EC 3.1.2.14), no gene assigned.

Subsystem: PWY-8279